AGORA2 Acinetobacter baumannii AB 1649 8: Alanine and aspartate metabolism
Organism: Acinetobacter baumannii AB 1649 8
10 reactions and 18 genes.

reaction | equation | compartment | EC | gene rule | PMID
ALAR: Alanine Racemase | L-alanine ⇌ D-alanine | cytosol | 5.1.1.1 | 1221249.3.3068.peg or 1221249.3.3205.peg | -
ALAALA: D-alanine--D-alanine ligase (EC 6.3.2.4) | 2 D-alanine + ATP → ADP + D-Alanyl-D-alanine + H+ + phosphate | cytosol | 6.3.2.4 | - | -
DAAD: D-Amino acid dehydrogenase | D-alanine + FAD + H2O → FADH2 + Ammonium + Pyruvate | cytosol | 1.4.99.1 | B745_RS0116505 or B745_RS0109115 | -
L_ALAOPAT: ala-L[c]:3-oxopropanoate aminotransferase | 2-methyl-3-oxopropanoate + L-alanine ⇌ (S)-3-aminoisobutyric acid + Pyruvate | cytosol | 2.6.1.18 | B745_RS0117060 | -
ARGSL: Argininosuccinate Lyase | N(omega)-(L-Arginino)succinate ⇌ L-arginine + Fumarate | cytosol | 4.3.2.1 | 1221249.3.3018_25.peg or 1221249.3.491_26.peg | -
ARGSS: Argininosuccinate Synthase | L-aspartate + ATP + L-citrulline → AMP + N(omega)-(L-Arginino)succinate + H+ + Diphosphate | cytosol | 6.3.4.5 | 1221249.3.158_23.peg | -
ASNS1: Asparagine Synthase (Glutamine-Hydrolysing) | L-aspartate + ATP + L-glutamine + H2O → AMP + L-asparagine + L-glutamate + H+ + Diphosphate | cytosol | 6.3.5.4 | - | -
r0127: L-Asparagine Amidohydrolase / Cyanoamino Acid Metabolism / Nitrogen Metabolism Ec:3.5.1.1 Ec:3.5.1.38 | L-asparagine + H2O → L-aspartate + Ammonium | cytosol | 3.5.1.38 | 1221249.3.1189_15.peg or 1221249.3.635_15.peg | -
ASPT: L-aspartase | L-aspartate → Fumarate + Ammonium | cytosol | 4.3.1.1 | B745_RS0117780 | -
ASPTA: Aspartate Transaminase | 2-Oxoglutarate + L-aspartate ⇌ L-glutamate + Oxaloacetate | cytosol | 2.6.1.1 | 1221249.3.1224.peg or 1221249.3.1239.peg or 1221249.3.1754.peg or 1221249.3.287.peg or 1221249.3.3254.peg or 1221249.3.3406.peg or 1221249.3.974.peg | -

Genes: 1221249.3.3068.peg, 1221249.3.3205.peg, 1221249.3.3018_25.peg, 1221249.3.491_26.peg, 1221249.3.158_23.peg, B745_RS0117780, 1221249.3.1224.peg, 1221249.3.1239.peg, 1221249.3.1754.peg, 1221249.3.287.peg, 1221249.3.3254.peg, 1221249.3.3406.peg, 1221249.3.974.peg, B745_RS0116505, B745_RS0109115, B745_RS0117060, 1221249.3.1189_15.peg, 1221249.3.635_15.peg